pyruvate fermentation to ethanol I in an organism or community that the file does not name
Subsystem of output (mishakula-group/BioEMMA_article), a genome-scale metabolic model of an organism or community that the file does not name. It holds 22 reactions and 18 genes.

reaction | equation | compartment | EC | gene rule | PMID
Acetyl-CoA:formate C-acetyltransferase | Pyruvate + CoA → Acetyl-CoA + Formate | cytosol | 2.3.1.54 | BJKHBEAE_00500 or BJKHBEAE_00580 or BJKHBEAE_01920 or BJKHBEAE_03246 | -
acetaldehyde:NAD+ oxidoreductase (CoA-acetylating) | NAD + CoA + Acetaldehyde ⇌ H+ + NADH + Acetyl-CoA | cytosol | 1.2.1.10 | BJKHBEAE_01252 or BJKHBEAE_01515 or BJKHBEAE_03365 | -
Ethanol:NAD+ oxidoreductase | NAD + Ethanol ⇌ H+ + NADH + Acetaldehyde | cytosol | 1.1.1.1 | BJKHBEAE_00851 or BJKHBEAE_01254 or BJKHBEAE_01515 or BJKHBEAE_02963 or BJKHBEAE_03171 or BJKHBEAE_03370 or BJKHBEAE_03868 | -
Glycerol:NAD+ oxidoreductase | NAD + Glycerol ⇌ H+ + NADH + D-Glyceraldehyde | cytosol | 1.1.1.1 | BJKHBEAE_00207 or BJKHBEAE_00851 or BJKHBEAE_01254 or BJKHBEAE_01515 or BJKHBEAE_02485 or BJKHBEAE_02963 or BJKHBEAE_03171 or BJKHBEAE_03370 or BJKHBEAE_03497 or BJKHBEAE_03506 or BJKHBEAE_03808 or BJKHBEAE_03868 | -
butanal:NAD+ oxidoreductase (CoA-acylating) | NAD + CoA + Butanal ⇌ H+ + NADH + Butyryl-CoA | cytosol | 1.2.1.10 | BJKHBEAE_01252 or BJKHBEAE_01515 or BJKHBEAE_03365 | -
Retinol:NAD+ oxidoreductase | NAD + Retinol ⇌ H+ + NADH + Retinal | cytosol | 1.1.1.1 | BJKHBEAE_00851 or BJKHBEAE_01254 or BJKHBEAE_01515 or BJKHBEAE_02963 or BJKHBEAE_03171 or BJKHBEAE_03370 or BJKHBEAE_03868 | -
(R)-Mevalonate:NAD+ oxidoreductase | NADH + Mevaldate → NAD + Mevalonic acid | cytosol | 1.1.1.1 | BJKHBEAE_00851 or BJKHBEAE_01254 or BJKHBEAE_01515 or BJKHBEAE_02963 or BJKHBEAE_03171 or BJKHBEAE_03370 or BJKHBEAE_03868 | -
Propane-1,3-diol:NAD+ 1-oxidoreductase | H+ + NADH + Propanal ⇌ NAD + Optal | cytosol | 1.1.1.1 | BJKHBEAE_00851 or BJKHBEAE_01254 or BJKHBEAE_01515 or BJKHBEAE_02963 or BJKHBEAE_03171 or BJKHBEAE_03370 or BJKHBEAE_03868 | -
Phenylethylalcohol:NAD+ oxidoreductase | NAD + 2-phenylethanol ⇌ H+ + NADH + alpha-Tolualdehyde | cytosol | 1.1.1.1 | BJKHBEAE_00851 or BJKHBEAE_01254 or BJKHBEAE_01515 or BJKHBEAE_02963 or BJKHBEAE_03171 or BJKHBEAE_03370 or BJKHBEAE_03868 | -
4-Hydroxyphenylethanol:NAD+ oxidoreductase | NAD + Tyrosol ⇌ H+ + NADH + 4-Hydroxyphenylacetaldehyde | cytosol | 1.1.1.1 | BJKHBEAE_00851 or BJKHBEAE_01254 or BJKHBEAE_01515 or BJKHBEAE_02963 or BJKHBEAE_03171 or BJKHBEAE_03370 or BJKHBEAE_03868 | -
rxn03282 | NAD + 5beta-Cholestane-3alpha,7alpha,26-triol ⇌ H+ + NADH + 3alpha,7alpha-Dihydroxy-5beta-cholestan-26-al | cytosol | 1.1.1.1 | BJKHBEAE_00851 or BJKHBEAE_01254 or BJKHBEAE_01515 or BJKHBEAE_02963 or BJKHBEAE_03171 or BJKHBEAE_03370 or BJKHBEAE_03868 | -
3,4-Dihydroxyphenylethyleneglycol:NAD+ oxidoreductase | NAD + 3,4-Dihydroxyphenylethyleneglycol ⇌ H+ + NADH + 3,4-Dihydroxymandelaldehyde | cytosol | 1.1.1.1 | BJKHBEAE_00851 or BJKHBEAE_01254 or BJKHBEAE_01515 or BJKHBEAE_02963 or BJKHBEAE_03171 or BJKHBEAE_03370 or BJKHBEAE_03868 | -
3-Methylbutanol:NAD(P) oxidoreductase | NAD + Isoamyl alcohol ⇌ H+ + NADH + 3-Methylbutanal | cytosol | 1.1.1.1 | BJKHBEAE_00851 or BJKHBEAE_01254 or BJKHBEAE_01515 or BJKHBEAE_02963 or BJKHBEAE_03171 or BJKHBEAE_03370 or BJKHBEAE_03868 | -
1-hydroxymethylnaphthalene:NAD+ oxidoreductase | NAD + 1-Naphthalenemethanol ⇌ H+ + NADH + 1-Naphthaldehyde | cytosol | 1.1.1.1 | BJKHBEAE_00851 or BJKHBEAE_01254 or BJKHBEAE_01515 or BJKHBEAE_02963 or BJKHBEAE_03171 or BJKHBEAE_03370 or BJKHBEAE_03868 | -
(2-naphthyl)methanol:NAD+ oxidoreductase | NAD + (2-Naphthyl)methanol ⇌ H+ + NADH + 2-Naphthaldehyde | cytosol | 1.1.1.1 | BJKHBEAE_00851 or BJKHBEAE_01254 or BJKHBEAE_01515 or BJKHBEAE_02963 or BJKHBEAE_03171 or BJKHBEAE_03370 or BJKHBEAE_03868 | -
propanoyl-CoA:formate C-propanoyltransferase | CoA + 2-Oxobutyrate → Formate + Propionyl-CoA | cytosol | 2.3.1.-, 2.3.1.54 | BJKHBEAE_00500 or BJKHBEAE_01920 | -
Trichloroethanol:NAD+ oxidoreductase | H+ + NADH + Chloral hydrate → H2O + NAD + Trichloroethanol | cytosol | 1.1.1.1 | BJKHBEAE_00851 or BJKHBEAE_01254 or BJKHBEAE_01515 or BJKHBEAE_02963 or BJKHBEAE_03171 or BJKHBEAE_03370 or BJKHBEAE_03868 | -
alcophosphamide:NAD+ oxidoreductase | H+ + NADH + Aldophosphamide ⇌ NAD + Alcophosphamide | cytosol | 1.1.1.1 | BJKHBEAE_00851 or BJKHBEAE_01254 or BJKHBEAE_01515 or BJKHBEAE_02963 or BJKHBEAE_03171 or BJKHBEAE_03370 or BJKHBEAE_03868 | -
2-phenyl-1,3-propanediol monocarbamate:NAD+ oxidoreductase | NAD + 2-Phenyl-1,3-propanediol monocarbamate ⇌ H+ + NADH + 3-Carbamoyl-2-phenylpropionaldehyde | cytosol | 1.1.1.1 | BJKHBEAE_00851 or BJKHBEAE_01254 or BJKHBEAE_01515 or BJKHBEAE_02963 or BJKHBEAE_03171 or BJKHBEAE_03370 or BJKHBEAE_03868 | -
4-hydroxy-5-phenyltetrahydro-1,3-oxazin-2-one:NAD+ oxidoreductase | NAD + 4-Hydroxy-5-phenyltetrahydro-1,3-oxazin-2-one ⇌ H+ + NADH + 5-Phenyl-1,3-oxazinane-2,4-dione | cytosol | 1.1.1.1 | BJKHBEAE_00851 or BJKHBEAE_01254 or BJKHBEAE_01515 or BJKHBEAE_02963 or BJKHBEAE_03171 or BJKHBEAE_03370 or BJKHBEAE_03868 | -
trans-3-Chloro-2-propene-1-ol:NAD+ oxidoreductase | NAD + trans-3-Chloro-2-propene-1-ol ⇌ H+ + NADH + 3-Chloroallyl aldehyde | cytosol | 1.1.1.1 | BJKHBEAE_00851 or BJKHBEAE_01254 or BJKHBEAE_01515 or BJKHBEAE_02963 or BJKHBEAE_03171 or BJKHBEAE_03370 or BJKHBEAE_03868 | -
cis-3-Chloro-2-propene-1-ol:NAD+ oxidoreductase | NAD + cis-3-Chloro-2-propene-1-ol ⇌ H+ + NADH + cis-3-Chloroallyl aldehyde | cytosol | 1.1.1.1 | BJKHBEAE_00851 or BJKHBEAE_01254 or BJKHBEAE_01515 or BJKHBEAE_02963 or BJKHBEAE_03171 or BJKHBEAE_03370 or BJKHBEAE_03868 | -